Pathway: Microbial metabolism in diverse environments - Wolbachia endosymbiont of Drosophila ananassae
KEGG pathway wea01120
Organism: Wolbachia endosymbiont of Drosophila ananassae (Prokaryotes > Bacteria > Alphaproteobacteria > Wolbachia)
Derived from the reference map by orthology, which does not show that the pathway is active here.
Class: Pathway map

CAM (Crassulacean acid metabolism), light (module M00169, complete in this genome)
1) (S)-Malate <=> Pyruvate + CO2. (S)-Malate + NADP+ <=> Pyruvate + CO2 + NADPH + H+ (R00216, EC 1.1.1.40). Catalysed by malate dehydrogenase (oxaloacetate-decarboxylating)(NADP+): EA652_0252.
2) Pyruvate <=> Phosphoenolpyruvate. ATP + Pyruvate + Orthophosphate <=> AMP + Phosphoenolpyruvate + Diphosphate (R00206, EC 2.7.9.1). Catalysed by pyruvate, orthophosphate dikinase: ppdK (EA652_0541).

Reductive pentose phosphate cycle (Calvin cycle) (module M00165, partly present)
1) CO2 + D-Ribulose 1,5-bisphosphate <=> 3-Phospho-D-glycerate. Reaction R00024. No gene is listed for this step.
2) 3-Phospho-D-glycerate <=> 3-Phospho-D-glyceroyl phosphate. ATP + 3-Phospho-D-glycerate <=> ADP + 3-Phospho-D-glyceroyl phosphate (R01512, EC 2.7.2.3). Catalysed by phosphoglycerate kinase: EA652_1135.
3) 3-Phospho-D-glyceroyl phosphate <=> D-Glyceraldehyde 3-phosphate. D-Glyceraldehyde 3-phosphate + Orthophosphate + NAD+ <=> 3-Phospho-D-glyceroyl phosphate + NADH + H+ (R01061, EC 1.2.1.12). Catalysed by glyceraldehyde 3-phosphate dehydrogenase (phosphorylating): gap (EA652_0265).
4) D-Glyceraldehyde 3-phosphate <=> Glycerone phosphate (R01015, EC 5.3.1.1). Catalysed by triosephosphate isomerase (TIM): tpiA (EA652_0151).
5) D-Glyceraldehyde 3-phosphate + Glycerone phosphate <=> D-Fructose 1,6-bisphosphate. D-Fructose 1,6-bisphosphate <=> Glycerone phosphate + D-Glyceraldehyde 3-phosphate (R01068, EC 4.1.2.13). Catalysed by fructose-bisphosphate aldolase, class I: EA652_1206.
6) D-Fructose 1,6-bisphosphate <=> D-Fructose 6-phosphate. D-Fructose 1,6-bisphosphate + H2O <=> D-Fructose 6-phosphate + Orthophosphate (R00762, EC 3.1.3.11). Catalysed by fructose-1,6-bisphosphatase II: glpX (EA652_0538).
7) D-Fructose 6-phosphate + D-Glyceraldehyde 3-phosphate <=> D-Erythrose 4-phosphate + D-Xylulose 5-phosphate (R01067, EC 2.2.1.1). Catalysed by transketolase: tkt (EA652_0405).
8) D-Erythrose 4-phosphate + Glycerone phosphate <=> Sedoheptulose 1,7-bisphosphate. Sedoheptulose 1,7-bisphosphate <=> Glycerone phosphate + D-Erythrose 4-phosphate (R01829, EC 4.1.2.13). Catalysed by fructose-bisphosphate aldolase, class I: EA652_1206.
9) From the product of step 7: D-Erythrose 4-phosphate + D-Fructose 6-phosphate <=> Sedoheptulose 7-phosphate + D-Glyceraldehyde 3-phosphate. Sedoheptulose 7-phosphate + D-Glyceraldehyde 3-phosphate <=> D-Erythrose 4-phosphate + D-Fructose 6-phosphate (R08575, EC 2.2.1.2). Catalysed by transaldolase: fsa (EA652_0367).
10) From the product of step 8: Sedoheptulose 1,7-bisphosphate <=> Sedoheptulose 7-phosphate. Reaction R01845. No gene is listed for this step.
11) Sedoheptulose 7-phosphate + D-Glyceraldehyde 3-phosphate <=> D-Ribose 5-phosphate + D-Xylulose 5-phosphate (R01641, EC 2.2.1.1). Catalysed by transketolase: tkt.
12) D-Ribose 5-phosphate <=> D-Ribulose 5-phosphate. Reaction R01056. No gene is listed for this step.
13) From the product of step 11: D-Xylulose 5-phosphate <=> D-Ribulose 5-phosphate. D-Ribulose 5-phosphate <=> D-Xylulose 5-phosphate (R01529, EC 5.1.3.1). Catalysed by ribulose-phosphate 3-epimerase: rpe (EA652_0697).
14) D-Ribulose 5-phosphate <=> D-Ribulose 1,5-bisphosphate. Reaction R01523. No gene is listed for this step.

Reductive citrate cycle (Arnon-Buchanan cycle) (module M00173, partly present)
1) Acetyl-CoA <=> Pyruvate. Reaction R01196 or R10866. No gene is listed for this step.
2) Pyruvate <=> Phosphoenolpyruvate. Reaction R00206 (ppdK), as in step 2 of module M00169.
3) Phosphoenolpyruvate <=> Oxaloacetate. Reaction R00345. No gene is listed for this step.
4) Oxaloacetate <=> (S)-Malate. (S)-Malate + NAD+ <=> Oxaloacetate + NADH + H+ (R00342, EC 1.1.1.37). Catalysed by malate dehydrogenase: mdh (EA652_1289).
5) (S)-Malate <=> Fumarate. (S)-Malate <=> Fumarate + H2O (R01082, EC 4.2.1.2). Catalysed by fumarate hydratase, class II: fumC (EA652_0248).
6) Fumarate <=> Succinate. Quinone + Succinate <=> Hydroquinone + Fumarate (R02164, EC 1.3.5.1). Catalysed by succinate dehydrogenase flavoprotein subunit: sdhA (EA652_0308); succinate dehydrogenase iron-sulfur subunit: EA652_0740; succinate dehydrogenase cytochrome b subunit: sdhC (EA652_1192); succinate dehydrogenase membrane anchor subunit: sdhD (EA652_1193).
7) Succinate <=> Succinyl-CoA. ATP + Succinate + CoA <=> ADP + Orthophosphate + Succinyl-CoA (R00405, EC 6.2.1.5). Catalysed by succinyl-CoA synthetase alpha subunit: sucD (EA652_1179); succinyl-CoA synthetase beta subunit: sucC (EA652_1180).
8) Succinyl-CoA <=> 2-Oxoglutarate. Reaction R01197. No gene is listed for this step.
9) 2-Oxoglutarate <=> Isocitrate. Isocitrate + NADP+ <=> 2-Oxoglutarate + CO2 + NADPH + H+ (R00267, EC 1.1.1.42). Catalysed by isocitrate dehydrogenase: icd (EA652_0619).
10) Isocitrate <=> cis-Aconitate. Isocitrate <=> cis-Aconitate + H2O (R01900, EC 4.2.1.3). Catalysed by aconitate hydratase A / 2-methylisocitrate dehydratase: acnA (EA652_0139).
11) cis-Aconitate <=> Citrate. Citrate <=> cis-Aconitate + H2O (R01325, EC 4.2.1.3). Catalysed by aconitate hydratase A / 2-methylisocitrate dehydratase: acnA.
12) Citrate <=> (3S)-Citryl-CoA. Reaction R01322. No gene is listed for this step.
13) (3S)-Citryl-CoA <=> Oxaloacetate + Acetyl-CoA. Reaction R00354. No gene is listed for this step.

Further reactions
Propanoyl-CoA <=> (S)-Methylmalonyl-CoA. ATP + Propanoyl-CoA + HCO3- <=> ADP + Orthophosphate + (S)-Methylmalonyl-CoA (R01859, EC 6.4.1.3). Catalysed by propionyl-CoA carboxylase alpha subunit: EA652_0311; propionyl-CoA carboxylase beta subunit: pccB (EA652_1123).
Oxaloacetate + Acetyl-CoA <=> Citrate. Citrate + CoA <=> Acetyl-CoA + H2O + Oxaloacetate (R00351, EC 2.3.3.1). Catalysed by citrate synthase: gltA (EA652_0981).
Isocitrate <=> Oxalosuccinate. Isocitrate + NADP+ <=> Oxalosuccinate + NADPH + H+ (R01899, EC 1.1.1.42). Catalysed by isocitrate dehydrogenase: icd.
Oxalosuccinate <=> 2-Oxoglutarate. Oxalosuccinate <=> 2-Oxoglutarate + CO2 (R00268, EC 1.1.1.42). Catalysed by isocitrate dehydrogenase: icd.
Glycine <=> L-Serine. 5,10-Methylenetetrahydrofolate + Glycine + H2O <=> Tetrahydrofolate + L-Serine (R00945, EC 2.1.2.1). Catalysed by glycine hydroxymethyltransferase: EA652_1058.
2-Phospho-D-glycerate <=> Phosphoenolpyruvate. 2-Phospho-D-glycerate <=> Phosphoenolpyruvate + H2O (R00658, EC 4.2.1.11). Catalysed by enolase 1/2/3: eno (EA652_0246).
10-Formyltetrahydrofolate <=> 5,10-Methenyltetrahydrofolate. 5,10-Methenyltetrahydrofolate + H2O <=> 10-Formyltetrahydrofolate + H+ (R01655, EC 3.5.4.9). Catalysed by methylenetetrahydrofolate dehydrogenase (NADP+) / methenyltetrahydrofolate cyclohydrolase: EA652_0388.
5,10-Methenyltetrahydrofolate <=> 5,10-Methylenetetrahydrofolate. 5,10-Methylenetetrahydrofolate + NADP+ <=> 5,10-Methenyltetrahydrofolate + NADPH (R01220, EC 1.5.1.5). Catalysed by methylenetetrahydrofolate dehydrogenase (NADP+) / methenyltetrahydrofolate cyclohydrolase: EA652_0388.
(2R)-3-Sulfolactate <=> 3-Sulfopyruvate. (2R)-3-Sulfolactate + NAD+ <=> 3-Sulfopyruvate + NADH + H+ (R07136, EC 1.1.1.37). Catalysed by malate dehydrogenase: mdh.
L-Aspartate <=> 4-Phospho-L-aspartate. ATP + L-Aspartate <=> ADP + 4-Phospho-L-aspartate (R00480, EC 2.7.2.4). Catalysed by aspartate kinase: EA652_0900.
4-Phospho-L-aspartate <=> L-Aspartate 4-semialdehyde. L-Aspartate 4-semialdehyde + Orthophosphate + NADP+ <=> 4-Phospho-L-aspartate + NADPH + H+ (R02291, EC 1.2.1.11). Catalysed by aspartate-semialdehyde dehydrogenase: asd (EA652_0894).
(Z)-But-2-ene-1,2,3-tricarboxylate <=> (2S,3R)-3-Hydroxybutane-1,2,3-tricarboxylate. (2S,3R)-3-Hydroxybutane-1,2,3-tricarboxylate <=> (Z)-But-2-ene-1,2,3-tricarboxylate + H2O (R04425, EC 4.2.1.99). Catalysed by aconitate hydratase A / 2-methylisocitrate dehydratase: acnA.
Pyruvate <=> Acetyl-CoA. Pyruvate + CoA + NAD+ <=> Acetyl-CoA + CO2 + NADH + H+ (R00209, EC 1.2.1.104). Catalysed by pyruvate dehydrogenase E1 component subunit alpha: pdhA (EA652_0325); pyruvate dehydrogenase E1 component subunit beta: EA652_0292; dihydrolipoyl dehydrogenase: EA652_0484, EA652_0716; pyruvate dehydrogenase E2 component (dihydrolipoyllysine-residue acetyltransferase): EA652_1144.
L-Glutamate <=> 2-Oxoglutarate. L-Glutamate + NAD+ + H2O <=> 2-Oxoglutarate + Ammonia + NADH + H+ (R00243, EC 1.4.1.2). Catalysed by glutamate dehydrogenase: EA652_0206.
2-Oxoglutarate <=> Succinyl-CoA. 2-Oxoglutarate + CoA + NAD+ <=> Succinyl-CoA + CO2 + NADH + H+ (R08549, EC 1.2.1.105). Catalysed by 2-oxoglutarate dehydrogenase E1 component: sucA (EA652_1332); dihydrolipoyl dehydrogenase: EA652_0484, EA652_0716; 2-oxoglutarate dehydrogenase E2 component (dihydrolipoamide succinyltransferase): sucB (EA652_0357).
L-Glutamate <=> L-Glutamyl-tRNA(Glu). tRNA(Glu) + L-Glutamate + ATP <=> L-Glutamyl-tRNA(Glu) + Diphosphate + AMP (R05578, EC 6.1.1.17). Catalysed by glutamyl-tRNA synthetase: EA652_0309, EA652_0607.
5-Aminolevulinate <=> Porphobilinogen. 2 5-Aminolevulinate <=> Porphobilinogen + 2 H2O (R00036, EC 4.2.1.24). Catalysed by porphobilinogen synthase: EA652_0088.
Porphobilinogen <=> Hydroxymethylbilane. 4 Porphobilinogen + H2O <=> Hydroxymethylbilane + 4 Ammonia (R00084, EC 2.5.1.61). Catalysed by hydroxymethylbilane synthase: hemC (EA652_0356).
Hydroxymethylbilane <=> Uroporphyrinogen III. Hydroxymethylbilane <=> Uroporphyrinogen III + H2O (R03165, EC 4.2.1.75). Catalysed by uroporphyrinogen-III synthase: EA652_0946.
D-Ribose 5-phosphate <=> 5-Phospho-alpha-D-ribose 1-diphosphate. ATP + D-Ribose 5-phosphate <=> AMP + 5-Phospho-alpha-D-ribose 1-diphosphate (R01049, EC 2.7.6.1). Catalysed by ribose-phosphate pyrophosphokinase: prs (EA652_0029).
L-Serine <=> 5,10-Methylenetetrahydromethanopterin. L-Serine + 5,6,7,8-Tetrahydromethanopterin <=> 5,10-Methylenetetrahydromethanopterin + Glycine + H2O (R09099, EC 2.1.2.1). Catalysed by glycine hydroxymethyltransferase: EA652_1058.
2-Phospho-D-glycerate <=> 3-Phospho-D-glycerate (R01518, EC 5.4.2.12). Catalysed by 2,3-bisphosphoglycerate-independent phosphoglycerate mutase: gpmI (EA652_0826).
4-Hydroxybenzoate <=> Phenol. 4-Hydroxybenzoate <=> Phenol + CO2 (R01238, EC 4.1.1.61). Catalysed by flavin prenyltransferase: EA652_0387.
L-Aspartate 4-semialdehyde <=> (2S,4S)-4-Hydroxy-2,3,4,5-tetrahydrodipicolinate. L-Aspartate 4-semialdehyde + Pyruvate <=> (2S,4S)-4-Hydroxy-2,3,4,5-tetrahydrodipicolinate + H2O (R10147, EC 4.3.3.7). Catalysed by 4-hydroxy-tetrahydrodipicolinate synthase: dapA (EA652_0605).
Ammonia <=> L-Glutamine. ATP + L-Glutamate + Ammonia <=> ADP + Orthophosphate + L-Glutamine (R00253, EC 6.3.1.2). Catalysed by glutamine synthetase: EA652_1347.
UDP-glucose <=> UDP-glucuronate. UDP-glucose + H2O + 2 NAD+ <=> UDP-glucuronate + 2 NADH + 2 H+ (R00286, EC 1.1.1.22). Catalysed by UDPglucose 6-dehydrogenase: EA652_1041.
D-Fructose 1-phosphate <=> Glycerone phosphate. D-Fructose 1-phosphate <=> Glycerone phosphate + D-Glyceraldehyde (R02568, EC 4.1.2.13). Catalysed by fructose-bisphosphate aldolase, class I: EA652_1206.
Pyridoxamine <=> Pyridoxal. Pyridoxamine + H2O + Oxygen <=> Pyridoxal + Ammonia + Hydrogen peroxide (R01710, EC 1.4.3.5). Catalysed by pyridoxamine 5'-phosphate oxidase: pdxH (EA652_1126).
Pyridoxine <=> Pyridoxal. Pyridoxine + Oxygen <=> Pyridoxal + Hydrogen peroxide (R01711, EC 1.4.3.5). Catalysed by pyridoxamine 5'-phosphate oxidase: pdxH.
L-Threonine <=> Glycine. L-Threonine <=> Glycine + Acetaldehyde (R00751, EC 4.1.2.48). Catalysed by threonine aldolase: EA652_1038, EA652_1039.
N-Succinyl-LL-2,6-diaminoheptanedioate <=> LL-2,6-Diaminoheptanedioate. N-Succinyl-LL-2,6-diaminoheptanedioate + H2O <=> Succinate + LL-2,6-Diaminoheptanedioate (R02734, EC 3.5.1.18). Catalysed by succinyl-diaminopimelate desuccinylase: dapE (EA652_0615).
LL-2,6-Diaminoheptanedioate <=> meso-2,6-Diaminoheptanedioate (R02735, EC 5.1.1.7). Catalysed by diaminopimelate epimerase: dapF (EA652_1178).
2,3,4,5-Tetrahydrodipicolinate <=> (2S,4S)-4-Hydroxy-2,3,4,5-tetrahydrodipicolinate. 2,3,4,5-Tetrahydrodipicolinate + NAD+ + H2O <=> (2S,4S)-4-Hydroxy-2,3,4,5-tetrahydrodipicolinate + NADH + H+ (R04198, EC 1.17.1.8). Catalysed by 4-hydroxy-tetrahydrodipicolinate reductase: dapB (EA652_0428).
2,3,4,5-Tetrahydrodipicolinate <=> (2S,4S)-4-Hydroxy-2,3,4,5-tetrahydrodipicolinate. 2,3,4,5-Tetrahydrodipicolinate + NADP+ + H2O <=> (2S,4S)-4-Hydroxy-2,3,4,5-tetrahydrodipicolinate + NADPH + H+ (R04199, EC 1.17.1.8). Catalysed by 4-hydroxy-tetrahydrodipicolinate reductase: dapB.
2,3,4,5-Tetrahydrodipicolinate <=> N-Succinyl-2-L-amino-6-oxoheptanedioate. Succinyl-CoA + 2,3,4,5-Tetrahydrodipicolinate + H2O <=> CoA + N-Succinyl-2-L-amino-6-oxoheptanedioate (R04365, EC 2.3.1.117). Catalysed by 2,3,4,5-tetrahydropyridine-2,6-dicarboxylate N-succinyltransferase: dapD (EA652_0695).
N-Succinyl-LL-2,6-diaminoheptanedioate <=> N-Succinyl-2-L-amino-6-oxoheptanedioate. N-Succinyl-LL-2,6-diaminoheptanedioate + 2-Oxoglutarate <=> N-Succinyl-2-L-amino-6-oxoheptanedioate + L-Glutamate (R04475, EC 2.6.1.17). Catalysed by acetylornithine/N-succinyldiaminopimelate aminotransferase: EA652_0384, EA652_1308.

Modules complete in this genome
CAM (Crassulacean acid metabolism), light (M00169)
